# Nucleotide metabolism - Streptococcus agalactiae SA20
KEGG pathway sags01232
Organism: Streptococcus agalactiae SA20 (Prokaryotes > Bacteria > Bacilli > Streptococcus)
The steps and any description are KEGG's general ones. This genome's genes are matched to them by orthology.
Class: Pathway map

Deoxyribonucleotide biosynthesis, ADP/GDP/CDP/UDP => dATP/dGTP/dCTP/dUTP (module M00053, complete in this genome):
1. ADP => dADP. dADP + Thioredoxin disulfide + H2O <=> Thioredoxin + ADP (R02017, EC 1.17.4.1). Catalysed by ribonucleoside-diphosphate reductase alpha chain: SaSA20_0386, SaSA20_0693; ribonucleoside-diphosphate reductase beta chain: SaSA20_0384, SaSA20_0692.
2. dADP <=> dATP. ATP + dADP <=> ADP + dATP (R01137, EC 2.7.4.6). Catalysed by nucleoside-diphosphate kinase: ndk (SaSA20_0774).
3. New starting compound: GDP => dGDP. dGDP + Thioredoxin disulfide + H2O <=> GDP + Thioredoxin (R02019, EC 1.17.4.1). Catalysed by ribonucleoside-diphosphate reductase alpha chain: SaSA20_0386, SaSA20_0693; ribonucleoside-diphosphate reductase beta chain: SaSA20_0384, SaSA20_0692.
4. dGDP <=> dGTP. ATP + dGDP <=> ADP + dGTP (R01857, EC 2.7.4.6). Catalysed by nucleoside-diphosphate kinase: ndk.
5. New starting compound: CDP => dCDP. dCDP + Thioredoxin disulfide + H2O <=> Thioredoxin + CDP (R02024, EC 1.17.4.1). Catalysed by ribonucleoside-diphosphate reductase alpha chain: SaSA20_0386, SaSA20_0693; ribonucleoside-diphosphate reductase beta chain: SaSA20_0384, SaSA20_0692.
6. dCDP <=> dCTP. ATP + dCDP <=> ADP + dCTP (R02326, EC 2.7.4.6). Catalysed by nucleoside-diphosphate kinase: ndk.
7. New starting compound: UDP <=> dUDP. dUDP + Thioredoxin disulfide + H2O <=> Thioredoxin + UDP (R02018, EC 1.17.4.1). Catalysed by ribonucleoside-diphosphate reductase alpha chain: SaSA20_0386, SaSA20_0693; ribonucleoside-diphosphate reductase beta chain: SaSA20_0384, SaSA20_0692.
8. dUDP <=> dUTP. ATP + dUDP <=> ADP + dUTP (R02331, EC 2.7.4.6). Catalysed by nucleoside-diphosphate kinase: ndk.

Pyrimidine deoxyribonucleotide biosynthesis, UDP => dTTP (module M00938, complete in this genome):
1. UDP <=> dUDP. Reaction R02018 (SaSA20_0386, SaSA20_0693, SaSA20_0384, SaSA20_0692), as in step 7 of module M00053.
2. dUDP <=> dUTP. Reaction R02331 (ndk), as in step 8 of module M00053.
3. dUTP => dUMP. dUTP + H2O <=> dUMP + Diphosphate (R02100, EC 3.6.1.23). Catalysed by dUTP diphosphatase: SaSA20_0107.
4. dUMP => dTMP. dUMP + 5,10-Methylenetetrahydrofolate <=> Dihydrofolate + dTMP (R02101, EC 2.1.1.45). Catalysed by thymidylate synthase: thyA (SaSA20_1060).
5. dTMP => dTDP. ATP + dTMP <=> ADP + dTDP (R02094, EC 2.7.4.9). Catalysed by dTMP kinase: tmk (SaSA20_1295).
6. dTDP <=> dTTP. ATP + dTDP <=> ADP + dTTP (R02093, EC 2.7.4.6). Catalysed by nucleoside-diphosphate kinase: ndk.

Guanine ribonucleotide biosynthesis, IMP => GDP,GTP (module M00050, complete in this genome):
1. IMP => Xanthosine 5'-phosphate. IMP + NAD+ + H2O <=> Xanthosine 5'-phosphate + NADH + H+ (R01130, EC 1.1.1.205). Catalysed by IMP dehydrogenase: guaB (SaSA20_1756).
2. Xanthosine 5'-phosphate => GMP. ATP + Xanthosine 5'-phosphate + Ammonia <=> AMP + Diphosphate + GMP (R01230, EC 6.3.5.2). Catalysed by GMP synthase (glutamine-hydrolysing): guaA (SaSA20_0812). Alternatively: ATP + Xanthosine 5'-phosphate + L-Glutamine + H2O <=> AMP + Diphosphate + GMP + L-Glutamate (R01231, EC 6.3.5.2). Catalysed by GMP synthase (glutamine-hydrolysing): guaA.
3. GMP <=> GDP. ATP + GMP <=> ADP + GDP (R00332, EC 2.7.4.8). Catalysed by guanylate kinase: gmk (SaSA20_0284).
4. GDP <=> GTP. ATP + GDP <=> ADP + GTP (R00330, EC 2.7.4.6). Catalysed by nucleoside-diphosphate kinase: ndk.

Pyrimidine ribonucleotide biosynthesis, UMP => UDP/UTP,CDP/CTP (module M00052, complete in this genome):
1. UMP <=> UDP. ATP + UMP <=> ADP + UDP (R00158, EC 2.7.4.22). Catalysed by uridylate kinase: pyrH (SaSA20_1242).
2. UDP <=> UTP. ATP + UDP <=> ADP + UTP (R00156, EC 2.7.4.6). Catalysed by nucleoside-diphosphate kinase: ndk.
3. UTP => CTP. ATP + UTP + Ammonia <=> ADP + Orthophosphate + CTP (R00571, EC 6.3.4.2). Catalysed by CTP synthase: pyrG (SaSA20_0105). Alternatively: ATP + UTP + L-Glutamine + H2O <=> ADP + Orthophosphate + CTP + L-Glutamate (R00573, EC 6.3.4.2). Catalysed by CTP synthase: pyrG.
4. CTP <=> CDP. ATP + CDP <=> ADP + CTP (R00570, EC 2.7.4.6). Catalysed by nucleoside-diphosphate kinase: ndk.

Adenine ribonucleotide biosynthesis, IMP => ADP,ATP (module M00049, complete in this genome):
1. IMP => N6-(1,2-Dicarboxyethyl)-AMP. GTP + IMP + L-Aspartate <=> GDP + Orthophosphate + N6-(1,2-Dicarboxyethyl)-AMP (R01135, EC 6.3.4.4). Catalysed by adenylosuccinate synthase: purA (SaSA20_1526).
2. N6-(1,2-Dicarboxyethyl)-AMP => AMP. N6-(1,2-Dicarboxyethyl)-AMP <=> Fumarate + AMP (R01083, EC 4.3.2.2). Catalysed by adenylosuccinate lyase: purB (SaSA20_0047).
3. AMP <=> ADP. ATP + AMP <=> 2 ADP (R00127, EC 2.7.4.3). Catalysed by adenylate kinase: adk (SaSA20_0078).
4. ADP <=> ATP. ATP + NDP <=> ADP + Nucleoside triphosphate (R00331, EC 2.7.4.6). Catalysed by nucleoside-diphosphate kinase: ndk.

Further reactions:
Adenosine => Inosine. Adenosine + H2O <=> Inosine + Ammonia (R01560, EC 3.5.4.4). Catalysed by adenosine deaminase: add (SaSA20_0522).
Adenine <=> AMP. AMP + Diphosphate <=> Adenine + 5-Phospho-alpha-D-ribose 1-diphosphate (R00190, EC 2.4.2.7). Catalysed by adenine phosphoribosyltransferase: apt (SaSA20_1024).
Hypoxanthine => IMP. IMP + Diphosphate <=> Hypoxanthine + 5-Phospho-alpha-D-ribose 1-diphosphate (R01132, EC 2.4.2.8). Catalysed by hypoxanthine phosphoribosyltransferase: SaSA20_0014.
GMP => IMP. IMP + Ammonia + NADP+ <=> GMP + NADPH + H+ (R01134, EC 1.7.1.7). Catalysed by GMP reductase: guaC (SaSA20_0907).
Guanine => GMP. GMP + Diphosphate <=> Guanine + 5-Phospho-alpha-D-ribose 1-diphosphate (R01229, EC 2.4.2.22, 2.4.2.8). Catalysed by hypoxanthine phosphoribosyltransferase: SaSA20_0014; xanthine phosphoribosyltransferase: xpt (SaSA20_0906).
dGMP <=> dGDP. ATP + dGMP <=> ADP + dGDP (R02090, EC 2.7.4.8). Catalysed by guanylate kinase: gmk.
Uracil => UMP. UMP + Diphosphate <=> Uracil + 5-Phospho-alpha-D-ribose 1-diphosphate (R00966, EC 2.4.2.9). Catalysed by uracil phosphoribosyltransferase: upp (SaSA20_1304); pyrimidine operon attenuation protein / uracil phosphoribosyltransferase: pyrR (SaSA20_1104).
Uridine => UMP. ATP + Uridine <=> ADP + UMP (R00964, EC 2.7.1.48). Catalysed by uridine kinase: udk (SaSA20_0700).
Uridine => UMP. GTP + Uridine <=> GDP + UMP (R00968, EC 2.7.1.48). Catalysed by uridine kinase: udk.
Uridine <=> Uracil. Uridine + Orthophosphate <=> Uracil + alpha-D-Ribose 1-phosphate (R01876, EC 2.4.2.3). Catalysed by uridine phosphorylase: udp (SaSA20_1683).
Cytidine => CMP. ATP + Cytidine <=> ADP + CMP (R00513, EC 2.7.1.48). Catalysed by uridine kinase: udk.
CMP <=> CDP. ATP + CMP <=> ADP + CDP (R00512, EC 2.7.4.25). Catalysed by CMP/dCMP kinase: cmk (SaSA20_1125).
Cytidine => CMP. GTP + Cytidine <=> GDP + CMP (R00517, EC 2.7.1.48). Catalysed by uridine kinase: udk.
dCMP => dUMP. dCMP + H2O <=> dUMP + Ammonia (R01663, EC 3.5.4.12). Catalysed by dCMP deaminase: SaSA20_1413.
dUMP => dUDP. ATP + dUMP <=> ADP + dUDP (R02098, EC 2.7.4.9). Catalysed by dTMP kinase: tmk.
Deoxyuridine => dUMP. ATP + Deoxyuridine <=> ADP + dUMP (R02099, EC 2.7.1.21). Catalysed by thymidine kinase: tdk (SaSA20_0899).
dCMP <=> dCDP. ATP + dCMP <=> ADP + dCDP (R01665, EC 2.7.4.25). Catalysed by CMP/dCMP kinase: cmk.
Thymidine => dTMP. ATP + Thymidine <=> ADP + dTMP (R01567, EC 2.7.1.21). Catalysed by thymidine kinase: tdk.
Xanthine => Xanthosine 5'-phosphate. Xanthosine 5'-phosphate + Diphosphate <=> Xanthine + 5-Phospho-alpha-D-ribose 1-diphosphate (R02142, EC 2.4.2.22, 2.4.2.8). Catalysed by hypoxanthine phosphoribosyltransferase: SaSA20_0014; xanthine phosphoribosyltransferase: xpt.
ATP => dATP. ATP + Formate <=> dATP + CO2 + H2O (R11634, EC 1.1.98.6). Catalysed by ribonucleoside-triphosphate reductase (formate): nrdD (SaSA20_1697).
GTP => dGTP. GTP + Formate <=> dGTP + CO2 + H2O (R11633, EC 1.1.98.6). Catalysed by ribonucleoside-triphosphate reductase (formate): nrdD.
UTP => dUTP. UTP + Formate <=> dUTP + CO2 + H2O (R11635, EC 1.1.98.6). Catalysed by ribonucleoside-triphosphate reductase (formate): nrdD.
CTP => dCTP. CTP + Formate <=> dCTP + CO2 + H2O (R11636, EC 1.1.98.6). Catalysed by ribonucleoside-triphosphate reductase (formate): nrdD.
XTP => Xanthosine 5'-phosphate. XTP + H2O <=> Xanthosine 5'-phosphate + Diphosphate (R02720, EC 3.6.1.66). Catalysed by XTP/dITP diphosphohydrolase: SaSA20_1317.
dIDP <=> dITP. ATP + dIDP <=> ADP + dITP (R03530, EC 2.7.4.6). Catalysed by nucleoside-diphosphate kinase: ndk.
dITP => 2'-Deoxyinosine 5'-phosphate. dITP + H2O <=> 2'-Deoxyinosine 5'-phosphate + Diphosphate (R03531, EC 3.6.1.66). Catalysed by XTP/dITP diphosphohydrolase: SaSA20_1317.
IDP <=> ITP. ATP + IDP <=> ADP + ITP (R00722, EC 2.7.4.6). Catalysed by nucleoside-diphosphate kinase: ndk.
dAMP <=> dADP. ATP + dAMP <=> ADP + dADP (R01547, EC 2.7.4.3). Catalysed by adenylate kinase: adk.
Deoxyadenosine => Deoxyinosine. Deoxyadenosine + H2O <=> Deoxyinosine + Ammonia (R02556, EC 3.5.4.4). Catalysed by adenosine deaminase: add.

Modules complete in this genome:
Adenine ribonucleotide biosynthesis, IMP => ADP,ATP (M00049)
Guanine ribonucleotide biosynthesis, IMP => GDP,GTP (M00050)
Pyrimidine ribonucleotide biosynthesis, UMP => UDP/UTP,CDP/CTP (M00052)
Deoxyribonucleotide biosynthesis, ADP/GDP/CDP/UDP => dATP/dGTP/dCTP/dUTP (M00053)
Pyrimidine deoxyribonucleotide biosynthesis, UDP => dTTP (M00938)
